Monobactam biosynthesis - Rhodococcus sp. ZPP
KEGG pathway rhzp00261
Organism: Rhodococcus sp. ZPP (Prokaryotes > Bacteria > Actinomycetota > Rhodococcus)
Genes are placed on KEGG's reference pathway by orthology. The organism may not use every step.
Only part of this genome's gene assignments is listed here.
Class: Metabolism > Biosynthesis of other secondary metabolites

[Reactions]
Sulfate => Adenylyl sulfate. ATP + Sulfate <=> Diphosphate + Adenylyl sulfate (R00529, EC 2.7.7.4). Catalysed by bifunctional enzyme CysN/CysC: cysC (HYG77_05515).
